2585118.3 (emmamglass/ProbioticsAndWomensHealth): Chlorocyclohexane and chlorobenzene degradation
Organism: Alistipes communis
7 reactions and 5 genes.
The model file names no subsystems; reactions are grouped by the subsystem or pathway that their identifiers have in BiGG, VMH, KEGG or MetaCyc, so a group may be only a fragment of its pathway.
Identifiers like lgl:AO203_08880 are KEGG genes, often of other species, which seem to stand in for this genome's matching genes.

- trans-4-Carboxymethylenebut-2-en-4-olide + H2O <=> Maleylacetate + H+ in the cytosol. 4-carboxymethylenebut-2-en-4-olide lactonohydrolase (EC 3.1.1.45), encoded by lgl:AO203_08880 or ebt:EBL_c37600 or mtai:Mtai_v1c03880.
- 4-Carboxymethylenebut-2-en-4-olide + H2O <=> H+ + Maleylacetate in the cytosol. 4-Carboxymethylenebut-2-en-4-olide lactonohydrolase (EC 3.1.1.45), encoded by lgl:AO203_08880 or ebt:EBL_c37600 or mtai:Mtai_v1c03880.
- 2,5-Dichloro-carboxymethylenebut-2-en-4-olide + H2O => 2,5-Dichloro-4-oxohex-2-enedioate + H+ in the cytosol. 4-carboxymethylenebut-2-en-4-olide lactonohydrolase (EC 3.1.1.45), encoded by lgl:AO203_08880 or ebt:EBL_c37600 or mtai:Mtai_v1c03880.
- 2,3,5-Trichlorodienelactone + H2O => 2,3,5-Trichloromaleylacetate + H+ in the cytosol. 2,3,5-trichlorodienelactone lactonohydrolase (EC 3.1.1.45), encoded by lgl:AO203_08880 or ebt:EBL_c37600 or mtai:Mtai_v1c03880.
- Protoanemonin + H2O <=> cis-Acetylacrylate + H+ in the cytosol. Protoanemonin lactonohydrolase (EC 3.1.1.45), encoded by lgl:AO203_08880 or ebt:EBL_c37600 or mtai:Mtai_v1c03880.
- Hydroxyquinol + O2 => 2 H+ + Maleylacetate in the cytosol. Benzene-1,2,4-triol:oxygen 1,2-oxidoreductase (decyclizing) (EC 1.13.11.37), encoded by bic:LMTR13_34060.
- Chloroacetic acid + H2O <=> H+ + Cl- + Glycolate in the cytosol. Chloroacetic acid halidohydrolase (EC 3.8.1.2, 3.8.1.3), encoded by lrz:BJI69_16050.

Genes: lgl:AO203_08880, ebt:EBL_c37600, mtai:Mtai_v1c03880, bic:LMTR13_34060, lrz:BJI69_16050